Pathway: Mismatch repair - Actinomyces sp. 432
KEGG pathway actz03430
Organism: Actinomyces sp. 432 (Prokaryotes > Bacteria > Actinomycetota > Actinomyces)
The steps and any description are KEGG's general ones. This genome's genes are matched to them by orthology.
Only part of this genome's gene assignments is listed here.
Class: Genetic Information Processing > Replication and repair

[Genes]
CWT12_07710: DNA polymerase III subunit alpha [K02337; EC 2.7.7.7]
holA (CWT12_07315): DNA polymerase III subunit delta [K02340; EC 2.7.7.7]
CWT12_06885: DNA polymerase III subunit epsilon [K02342; EC 2.7.7.7]
CWT12_11890: DNA polymerase III subunit epsilon [K02342; EC 2.7.7.7]
CWT12_04510: ATP-dependent DNA helicase [K03657; EC 5.6.2.4]
